One subsystem of 148942.549 (emmamglass/PATHGENN), a genome-scale metabolic model of Streptococcus equi subsp. equi: 3 reactions and 7 genes.
The model file names no subsystems; reactions are grouped by the subsystem or pathway that their identifiers have in BiGG, VMH, KEGG or MetaCyc, so a group may be only a fragment of its pathway.
Gene identifiers with a prefix, such as spet:CEP67_09565, appear to be sequence matches in KEGG and can belong to other species.

1. Phosphoglycolate Phosphatase, Glyoxysomal, EC 3.1.3.18
   2-Phosphoglycolate + H2O → Glycolate + Phosphate  (cytosol)
   Genes: spet:CEP67_09565 or orn:DV701_13055 or sagi:MSA_8460 or sez:Sez_1935

2. Aminomethyltransferase, EC 1.4.4.2, 1.8.1.4, 2.1.2.10
   NAD + Glycine + Tetrahydrofolate ⇌ 5-10-Methylenetetrahydrofolate + NADH + CO2 + NH3  (cytosol)
   Genes: sezo:SeseC_01576

3. 2-Keto-4-Hydroxyglutaric Aldolase, EC 4.1.3.16, 4.1.3.42
   4-Hydroxy-2-oxoglutarate ⇌ Glyoxalate + Pyruvate  (cytosol)
   Genes: sez:Sez_0688 or sezo:SeseC_01682

Subsystem: Glyoxylate and dicarboxylate metabolism